AGORA2 Helicobacter pylori GAMchJs117Ai: NAD metabolism
Organism: Helicobacter pylori GAMchJs117Ai
16 reactions and 12 genes.
Reactions are grouped by the subsystem they have in other AGORA2 strains.

1. L-aspartate oxidase (ASPO5), EC 1.4.3.16
   L-aspartate + Fumarate => H+ + Iminoaspartate + Succinate  (cytoplasm)

2. quinolinate synthase (QULNS), EC 4.1.99.-
   Dihydroxyacetone phosphate + Iminoaspartate => 2 H2O + phosphate + quinolinate(2-)  (cytoplasm)
   Genes: 1159061.3.691.peg

3. Nicotinate-Nucleotide Diphosphorylase (Carboxylating) (NNDPR), EC 2.4.2.19
   2 H+ + 5-Phospho-alpha-D-ribose 1-diphosphate + quinolinate(2-) => CO2 + Nicotinate D-ribonucleotide + Diphosphate  (cytoplasm)
   Genes: 1159061.3.692.peg

4. Nicotinate-Nucleotide Adenylyltransferase (NNATr), EC 2.7.7.1, 2.7.7.18
   ATP + H+ + Nicotinate D-ribonucleotide => Deamino-NAD+ + Diphosphate  (cytoplasm)
   Genes: 1159061.3.621_4.peg

5. NAD synthase (nh3) (NADS1), EC 6.3.1.5, 6.3.5.1
   ATP + Deamino-NAD+ + Ammonium => AMP + H+ + NAD+ + Diphosphate  (cytoplasm)
   Genes: 1159061.3.548.peg

6. Deamino-NAD+ Nucleotidohydrolase (r0584), EC 3.6.1.9
   Deamino-NAD+ + H2O <=> AMP + 2 H+ + Nicotinate D-ribonucleotide  (cytoplasm)
   Genes: WP_025449937.1

7. Nicotinate-nucleotide dimethylbenzimidazole phosphoribosyltransferase (NNDMBRT), EC 2.4.2.21
   5,6-Dimethylbenzimidazole + Nicotinate D-ribonucleotide => N1-(5-Phospho-alpha-D-ribosyl)-5,6-dimethylbenzimidazole + H+ + Nicotinate  (cytoplasm)

8. NAPRTase (NAPRT), EC 2.4.2.11
   H+ + Nicotinate + 5-Phospho-alpha-D-ribose 1-diphosphate => Nicotinate D-ribonucleotide + Diphosphate  (cytoplasm)

9. Nicotinate D-Ribonucleotide Phosphohydrolase (NT5C), EC 3.1.3.-, 3.1.3.5
   H2O + Nicotinate D-ribonucleotide => Nicotinate D-ribonucleoside + phosphate  (cytoplasm)
   Genes: WP_001974776.1

10. nucleotide phosphatase (NP1_r), EC 2.4.2.1
   H+ + Nicotinate + alpha-D-Ribose 1-phosphate <=> Nicotinate D-ribonucleoside + phosphate  (cytoplasm)
   Genes: HMPREF1433_RS03600 or WP_001974122.1

11. NAD diphosphatase (NADDP), EC 3.6.1.22, 3.6.1.9
   H2O + NAD+ => AMP + 2 H+ + NMN  (cytoplasm)
   Genes: WP_025449937.1

12. nicotinamide-nucleotide adenylyltransferase (NMNAT), EC 2.7.7.1, 2.7.7.18
   ATP + H+ + NMN => NAD+ + Diphosphate  (cytoplasm)
   Genes: HMPREF1433_RS07600

13. NMN phosphatase (NMNPH), EC 3.1.3.2
   ADP + H+ + NMN => ATP + N-Ribosylnicotinamide  (cytoplasm)
   Genes: WP_050557554.1 or HMPREF1433_RS06875

14. Purine-Nucleoside Phosphorylase (PNP), EC 2.4.2.-, 2.4.2.1
   phosphate + N-Ribosylnicotinamide <=> H+ + Nicotinamide + alpha-D-Ribose 1-phosphate  (cytoplasm)
   Genes: HMPREF1433_RS03600 or WP_001974122.1

15. NAD Kinase (NADK), EC 2.7.1.23
   ATP + NAD+ => ADP + H+ + NADP+  (cytoplasm)
   Genes: HMPREF1433_RS02715

16. NAD kinase (dTTP) (NADK2), EC 2.7.1.23
   dTTP + NAD+ => dTDP + H+ + NADP+  (cytoplasm)
   Genes: HMPREF1433_RS02715